Pathway: Biosynthesis of cofactors - Clostridium estertheticum
KEGG pathway ceu01240
Organism: Clostridium estertheticum (Prokaryotes > Bacteria > Clostridia > Clostridium)
Genes are placed on KEGG's reference pathway by orthology. The organism may not use every step.
Class: Pathway map

[Cobalamin biosynthesis, anaerobic, uroporphyrinogen III => sirohydrochlorin => cobyrinate a,c-diamide (module M00924, complete in this genome)]
1. Uroporphyrinogen III => Precorrin 2. 2 S-Adenosyl-L-methionine + Uroporphyrinogen III <=> 2 S-Adenosyl-L-homocysteine + Precorrin 2 (R03194, EC 2.1.1.107). Catalysed by uroporphyrinogen III methyltransferase / synthase: A7L45_19025.
2. Precorrin 2 => Sirohydrochlorin. Precorrin 2 + NAD+ <=> Sirohydrochlorin + NADH + H+ (R03947, EC 1.3.1.76). Catalysed by precorrin-2 dehydrogenase: A7L45_19035.
3. Sirohydrochlorin => Cobalt-sirohydrochlorin. Sirohydrochlorin + Cobalt ion <=> Cobalt-sirohydrochlorin + 2 H+ (R05807, EC 4.99.1.3). Catalysed by sirohydrochlorin cobaltochelatase: A7L45_18860.
4. Cobalt-sirohydrochlorin => Cobalt-factor III. Cobalt-sirohydrochlorin + S-Adenosyl-L-methionine <=> Cobalt-factor III + S-Adenosyl-L-homocysteine (R05808, EC 2.1.1.151). Catalysed by precorrin-2/cobalt-factor-2 C20-methyltransferase: A7L45_18825.
5. Cobalt-factor III => Cobalt-precorrin 4. S-Adenosyl-L-methionine + Cobalt-factor III + Reduced acceptor <=> S-Adenosyl-L-homocysteine + Cobalt-precorrin 4 + Acceptor (R11580, EC 2.1.1.272). Catalysed by precorrin-3B C17-methyltransferase / cobalt-factor III methyltransferase: A7L45_18815.
6. Cobalt-precorrin 4 => Cobalt-precorrin 5A. Cobalt-precorrin 4 + S-Adenosyl-L-methionine <=> Cobalt-precorrin 5A + S-Adenosyl-L-homocysteine (R05810, EC 2.1.1.271). Catalysed by precorrin-4/cobalt-precorrin-4 C11-methyltransferase: A7L45_18820.
7. Cobalt-precorrin 5A => Cobalt-precorrin 5B. Cobalt-precorrin 5A + H2O <=> Cobalt-precorrin 5B + Acetaldehyde (R07772, EC 3.7.1.12). Catalysed by cobalt-precorrin 5A hydrolase: A7L45_18915.
8. Cobalt-precorrin 5B => Cobalt-precorrin 6. Cobalt-precorrin 5B + S-Adenosyl-L-methionine <=> Cobalt-precorrin 6 + S-Adenosyl-L-homocysteine (R07773, EC 2.1.1.195). Catalysed by cobalt-precorrin-5B (C1)-methyltransferase: A7L45_18835.
9. Cobalt-precorrin 6 => Cobalt-dihydro-precorrin 6. Cobalt-precorrin 6 + NADH + H+ <=> Cobalt-dihydro-precorrin 6 + NAD+ (R05812, EC 1.3.1.106). Catalysed by precorrin-6A/cobalt-precorrin-6A reductase: A7L45_18810.
10. Cobalt-dihydro-precorrin 6 => Cobalt-precorrin 7. Cobalt-dihydro-precorrin 6 + S-Adenosyl-L-methionine <=> Cobalt-precorrin 7 + S-Adenosyl-L-homocysteine + CO2 (R07774, EC 2.1.1.196). Catalysed by cobalt-precorrin-6B (C15)-methyltransferase: A7L45_19005.
11. Cobalt-precorrin 7 => Cobalt-precorrin 8. Cobalt-precorrin 7 + S-Adenosyl-L-methionine <=> Cobalt-precorrin 8 + S-Adenosyl-L-homocysteine (R07775, EC 2.1.1.289). Catalysed by cobalt-precorrin-7 (C5)-methyltransferase: A7L45_18830.
12. Cobalt-precorrin 8 <=> Cobyrinate (R05814, EC 5.4.99.60). Catalysed by precorrin-8X/cobalt-precorrin-8 methylmutase: cbiC (A7L45_18845).
13. Cobyrinate => Cob(II)yrinate a,c diamide. Cobyrinate + 2 L-Glutamine + 2 ATP + 2 H2O <=> Cob(II)yrinate a,c diamide + 2 L-Glutamate + 2 ADP + 2 Orthophosphate (R05815, EC 6.3.5.11). Catalysed by cobyrinic acid a,c-diamide synthase: A7L45_18850.

[De novo pyrimidine biosynthesis, glutamine (+ PRPP) => UMP (module M00051, complete in this genome)]
1. L-Glutamine => Carbamoyl phosphate. 2 ATP + L-Glutamine + HCO3- + H2O <=> 2 ADP + Orthophosphate + L-Glutamate + Carbamoyl phosphate (R00575, EC 6.3.5.5). Catalysed by carbamoyl-phosphate synthase large subunit: A7L45_10790; carbamoyl-phosphate synthase small subunit: A7L45_10785.
2. Carbamoyl phosphate => N-Carbamoyl-L-aspartate. Carbamoyl phosphate + L-Aspartate <=> Orthophosphate + N-Carbamoyl-L-aspartate (R01397, EC 2.1.3.2). Catalysed by aspartate carbamoyltransferase catalytic subunit: A7L45_19205; aspartate carbamoyltransferase regulatory subunit: A7L45_19200.
3. N-Carbamoyl-L-aspartate => (S)-Dihydroorotate. (S)-Dihydroorotate + H2O <=> N-Carbamoyl-L-aspartate (R01993, EC 3.5.2.3). Catalysed by dihydroorotase: A7L45_19195.
4. (S)-Dihydroorotate => Orotate. (S)-Dihydroorotate + NAD+ <=> Orotate + H+ + NADH (R01869, EC 1.3.1.14). Catalysed by dihydroorotate dehydrogenase electron transfer subunit: A7L45_19185; dihydroorotate dehydrogenase (NAD+) catalytic subunit: A7L45_19180.
5. Orotate + 5-Phospho-alpha-D-ribose 1-diphosphate => Orotidine 5'-phosphate. Orotidine 5'-phosphate + Diphosphate <=> Orotate + 5-Phospho-alpha-D-ribose 1-diphosphate (R01870, EC 2.4.2.10). Catalysed by orotate phosphoribosyltransferase: A7L45_19175.
6. Orotidine 5'-phosphate => UMP. Orotidine 5'-phosphate <=> UMP + CO2 (R00965, EC 4.1.1.23). Catalysed by orotidine-5'-phosphate decarboxylase: A7L45_19190.

[NAD biosynthesis, aspartate => quinolinate => NAD (module M00115, complete in this genome)]
1. L-Aspartate => Iminoaspartate. L-Aspartate + Oxygen <=> Iminoaspartate + Hydrogen peroxide (R00481, EC 1.4.3.16). Catalysed by L-aspartate oxidase: A7L45_15705.
2. Iminoaspartate => Quinolinate. Quinolinate + 2 H2O + Orthophosphate <=> Iminoaspartate + Glycerone phosphate (R04292, EC 2.5.1.72). Catalysed by quinolinate synthase: A7L45_15710.
3. Quinolinate => Nicotinate D-ribonucleotide. Nicotinate D-ribonucleotide + Diphosphate + CO2 <=> Quinolinate + 5-Phospho-alpha-D-ribose 1-diphosphate (R03348, EC 2.4.2.19). Catalysed by nicotinate-nucleotide pyrophosphorylase (carboxylating): A7L45_15700.
4. Nicotinate D-ribonucleotide => Deamino-NAD+. ATP + Nicotinate D-ribonucleotide <=> Diphosphate + Deamino-NAD+ (R03005, EC 2.7.7.18). Catalysed by nicotinate-nucleotide adenylyltransferase: A7L45_15205.
5. Deamino-NAD+ => NAD+. ATP + Deamino-NAD+ + Ammonia <=> AMP + Diphosphate + NAD+ (R00189, EC 6.3.1.5). Catalysed by NAD+ synthase: A7L45_06365, A7L45_06380. Alternatively: ATP + Deamino-NAD+ + L-Glutamine + H2O <=> AMP + Diphosphate + NAD+ + L-Glutamate (R00257, EC 6.3.5.1). Catalysed by NAD+ synthase (glutamine-hydrolysing): A7L45_18125.

[Pyrimidine ribonucleotide biosynthesis, UMP => UDP/UTP,CDP/CTP (module M00052, complete in this genome)]
1. UMP <=> UDP. ATP + UMP <=> ADP + UDP (R00158, EC 2.7.4.22). Catalysed by uridylate kinase: A7L45_13020.
2. UDP <=> UTP. ATP + UDP <=> ADP + UTP (R00156, EC 2.7.4.6). Catalysed by nucleoside-diphosphate kinase: A7L45_15790.
3. UTP => CTP. ATP + UTP + Ammonia <=> ADP + Orthophosphate + CTP (R00571, EC 6.3.4.2). Catalysed by CTP synthase: A7L45_01090. Alternatively: ATP + UTP + L-Glutamine + H2O <=> ADP + Orthophosphate + CTP + L-Glutamate (R00573, EC 6.3.4.2). Catalysed by CTP synthase: A7L45_01090.
4. CTP <=> CDP. ATP + CDP <=> ADP + CTP (R00570, EC 2.7.4.6). Catalysed by nucleoside-diphosphate kinase: A7L45_15790.

[Pantothenate biosynthesis, valine/L-aspartate => pantothenate (module M00119, complete in this genome)]
1. L-Valine <=> 3-Methyl-2-oxobutanoic acid. L-Valine + 2-Oxoglutarate <=> 3-Methyl-2-oxobutanoic acid + L-Glutamate (R01214, EC 2.6.1.42). Catalysed by branched-chain amino acid aminotransferase: A7L45_01495, A7L45_14475.
2. 3-Methyl-2-oxobutanoic acid => 2-Dehydropantoate. 5,10-Methylenetetrahydrofolate + 3-Methyl-2-oxobutanoic acid + H2O <=> Tetrahydrofolate + 2-Dehydropantoate (R01226, EC 2.1.2.11). Catalysed by 3-methyl-2-oxobutanoate hydroxymethyltransferase: A7L45_18235.
3. 2-Dehydropantoate => (R)-Pantoate. (R)-Pantoate + NADP+ <=> 2-Dehydropantoate + NADPH + H+ (R02472, EC 1.1.1.169). Catalysed by 2-dehydropantoate 2-reductase: A7L45_02845.
4. New starting compound: L-Aspartate => beta-Alanine. L-Aspartate <=> beta-Alanine + CO2 (R00489, EC 4.1.1.11). Catalysed by aspartate 1-decarboxylase: A7L45_18245.
5. (R)-Pantoate + beta-Alanine => Pantothenate. ATP + (R)-Pantoate + beta-Alanine <=> AMP + Diphosphate + Pantothenate (R02473, EC 6.3.2.1). Catalysed by pantoate--beta-alanine ligase: A7L45_18240.

[Coenzyme A biosynthesis, pantothenate => CoA (module M00120, complete in this genome)]
1. Pantothenate => D-4'-Phosphopantothenate. ATP + Pantothenate <=> ADP + D-4'-Phosphopantothenate (R03018, EC 2.7.1.33). Catalysed by type III pantothenate kinase: A7L45_21170.
2. D-4'-Phosphopantothenate => (R)-4'-Phosphopantothenoyl-L-cysteine. CTP + D-4'-Phosphopantothenate + L-Cysteine <=> CMP + Diphosphate + (R)-4'-Phosphopantothenoyl-L-cysteine (R04231, EC 6.3.2.5). Catalysed by phosphopantothenoylcysteine decarboxylase / phosphopantothenate---cysteine ligase: A7L45_13285.
3. (R)-4'-Phosphopantothenoyl-L-cysteine => Pantetheine 4'-phosphate. (R)-4'-Phosphopantothenoyl-L-cysteine <=> Pantetheine 4'-phosphate + CO2 (R03269, EC 4.1.1.36). Catalysed by phosphopantothenoylcysteine decarboxylase / phosphopantothenate---cysteine ligase: A7L45_13285.
4. Pantetheine 4'-phosphate => Dephospho-CoA. ATP + Pantetheine 4'-phosphate <=> Diphosphate + Dephospho-CoA (R03035, EC 2.7.7.3). Catalysed by pantetheine-phosphate adenylyltransferase: A7L45_13205.
5. Dephospho-CoA => CoA. ATP + Dephospho-CoA <=> ADP + CoA (R00130, EC 2.7.1.24). Catalysed by dephospho-CoA kinase: A7L45_15335.

[Biotin biosynthesis, pimeloyl-ACP/CoA => biotin (module M00123, complete in this genome)]
1. Pimeloyl-[acyl-carrier protein] => 8-Amino-7-oxononanoate. Pimeloyl-[acyl-carrier protein] + L-Alanine <=> 8-Amino-7-oxononanoate + Acyl-carrier protein + CO2 (R10124, EC 2.3.1.47). Catalysed by 8-amino-7-oxononanoate synthase: A7L45_03725.
2. New starting compound: Pimeloyl-CoA => 8-Amino-7-oxononanoate. Pimeloyl-CoA + L-Alanine <=> 8-Amino-7-oxononanoate + CoA + CO2 (R03210, EC 2.3.1.47). Catalysed by 8-amino-7-oxononanoate synthase: A7L45_03725.
3. 8-Amino-7-oxononanoate => 7,8-Diaminononanoate. S-Adenosyl-L-methionine + 8-Amino-7-oxononanoate <=> S-Adenosyl-4-methylthio-2-oxobutanoate + 7,8-Diaminononanoate (R03231, EC 2.6.1.62). Catalysed by adenosylmethionine---8-amino-7-oxononanoate aminotransferase: A7L45_06745.
4. 7,8-Diaminononanoate => Dethiobiotin. ATP + 7,8-Diaminononanoate + CO2 <=> ADP + Orthophosphate + Dethiobiotin (R03182, EC 6.3.3.3). Catalysed by dethiobiotin synthetase: A7L45_06740.
5. Dethiobiotin => Biotin. Dethiobiotin + Sulfur donor + 2 S-Adenosyl-L-methionine + 2 e- + 2 H+ <=> Biotin + 2 L-Methionine + 2 5'-Deoxyadenosine (R01078, EC 2.8.1.6). Catalysed by biotin synthase: A7L45_01970, A7L45_10680.

[Adenine ribonucleotide biosynthesis, IMP => ADP,ATP (module M00049, complete in this genome)]
1. IMP => N6-(1,2-Dicarboxyethyl)-AMP. GTP + IMP + L-Aspartate <=> GDP + Orthophosphate + N6-(1,2-Dicarboxyethyl)-AMP (R01135, EC 6.3.4.4). Catalysed by adenylosuccinate synthase: A7L45_21790.
2. N6-(1,2-Dicarboxyethyl)-AMP => AMP. N6-(1,2-Dicarboxyethyl)-AMP <=> Fumarate + AMP (R01083, EC 4.3.2.2). Catalysed by adenylosuccinate lyase: A7L45_10950.
3. AMP => ADP. ATP + AMP <=> 2 ADP (R00127, EC 2.7.4.3). Catalysed by adenylate kinase: A7L45_20805.
4. ADP => ATP. ATP + NDP <=> ADP + Nucleoside triphosphate (R00331, EC 2.7.4.6). Catalysed by nucleoside-diphosphate kinase: A7L45_15790.

[C1-unit interconversion, prokaryotes (module M00140, complete in this genome)]
1. Tetrahydrofolate => 5,10-Methylenetetrahydrofolate. 5,10-Methylenetetrahydrofolate + Glycine + H2O <=> Tetrahydrofolate + L-Serine (R00945, EC 2.1.2.1). Catalysed by glycine hydroxymethyltransferase: A7L45_11640.
2. 5,10-Methylenetetrahydrofolate <=> 5,10-Methenyltetrahydrofolate. 5,10-Methylenetetrahydrofolate + NADP+ <=> 5,10-Methenyltetrahydrofolate + NADPH (R01220, EC 1.5.1.5). Catalysed by methylenetetrahydrofolate dehydrogenase (NADP+) / methenyltetrahydrofolate cyclohydrolase: A7L45_13480.
3. 5,10-Methenyltetrahydrofolate <=> 10-Formyltetrahydrofolate. 5,10-Methenyltetrahydrofolate + H2O <=> 10-Formyltetrahydrofolate + H+ (R01655, EC 3.5.4.9). Catalysed by methylenetetrahydrofolate dehydrogenase (NADP+) / methenyltetrahydrofolate cyclohydrolase: A7L45_13480; methenyltetrahydrofolate cyclohydrolase: A7L45_08080, A7L45_12020.
4. 10-Formyltetrahydrofolate => Tetrahydrofolate. Tetrahydrofolate + Formate + ATP <=> ADP + Orthophosphate + 10-Formyltetrahydrofolate (R00943, EC 6.3.4.3). Catalysed by formate--tetrahydrofolate ligase: A7L45_21175.

[Heme biosynthesis, archaea, siroheme => heme (module M00847, complete in this genome)]
1. Siroheme => 12,18-Didecarboxysiroheme. Siroheme <=> 12,18-Didecarboxysiroheme + 2 CO2 (R12000, EC 4.1.1.111). Catalysed by siroheme decarboxylase: A7L45_05720, A7L45_05725.
2. 12,18-Didecarboxysiroheme <=> Fe-coproporphyrin III (R12001). Catalysed by Fe-coproporphyrin III synthase: A7L45_05710.
3. Fe-coproporphyrin III => Heme. Fe-coproporphyrin III + 2 S-Adenosyl-L-methionine <=> Heme + 2 CO2 + 2 5'-Deoxyadenosine + 2 L-Methionine (R12002, EC 1.3.98.6). Catalysed by AdoMet-dependent heme synthase: A7L45_05715.

[Cobalamin biosynthesis, cobyrinate a,c-diamide => cobalamin (module M00122, partly present)]
1. Cob(II)yrinate a,c diamide => Adenosyl cobyrinate a,c diamide. Reaction R12184. No gene is listed for this step.
2. Adenosyl cobyrinate a,c diamide => Adenosyl cobyrinate hexaamide. Adenosyl cobyrinate a,c diamide + 4 L-Glutamine + 4 ATP + 4 H2O <=> Adenosyl cobyrinate hexaamide + 4 L-Glutamate + 4 Orthophosphate + 4 ADP (R05225, EC 6.3.5.10). Catalysed by adenosylcobyric acid synthase: A7L45_19050.
3. Adenosyl cobyrinate hexaamide => Adenosyl cobinamide. ATP + Adenosyl cobyrinate hexaamide + (R)-1-Aminopropan-2-ol <=> ADP + Orthophosphate + Adenosyl cobinamide (R07302, EC 6.3.1.10). Catalysed by adenosylcobinamide-phosphate synthase: A7L45_19045.
4. Adenosyl cobinamide => Adenosyl cobinamide phosphate. Adenosyl cobinamide + ATP <=> Adenosyl cobinamide phosphate + ADP (R05221, EC 2.7.1.156). Catalysed by adenosylcobinamide kinase / adenosylcobinamide-phosphate guanylyltransferase: A7L45_18875. Alternatively: Adenosyl cobinamide + GTP <=> Adenosyl cobinamide phosphate + GDP (R06558, EC 2.7.1.156). Catalysed by adenosylcobinamide kinase / adenosylcobinamide-phosphate guanylyltransferase: A7L45_18875.
* Alternative to steps 3-4: Adenosyl cobyrinate hexaamide => Adenosyl cobinamide phosphate. Adenosyl cobyrinate hexaamide + D-1-Aminopropan-2-ol O-phosphate + ATP <=> Adenosyl cobinamide phosphate + ADP + Orthophosphate (R06529, EC 6.3.1.10). Catalysed by adenosylcobinamide-phosphate synthase: A7L45_19045.
5. Adenosyl cobinamide phosphate => Adenosine-GDP-cobinamide. Adenosyl cobinamide phosphate + GTP <=> Adenosine-GDP-cobinamide + Diphosphate (R05222, EC 2.7.7.62). Catalysed by adenosylcobinamide kinase / adenosylcobinamide-phosphate guanylyltransferase: A7L45_18875.
6. New starting compound: Dimethylbenzimidazole => N1-(5-Phospho-alpha-D-ribosyl)-5,6-dimethylbenzimidazole. Nicotinate D-ribonucleotide + Dimethylbenzimidazole <=> Nicotinate + N1-(5-Phospho-alpha-D-ribosyl)-5,6-dimethylbenzimidazole + H+ (R04148, EC 2.4.2.21). Catalysed by nicotinate-nucleotide--dimethylbenzimidazole phosphoribosyltransferase: A7L45_18885.
7. N1-(5-Phospho-alpha-D-ribosyl)-5,6-dimethylbenzimidazole => alpha-Ribazole. N1-(5-Phospho-alpha-D-ribosyl)-5,6-dimethylbenzimidazole + H2O <=> alpha-Ribazole + Orthophosphate (R04594, EC 3.1.3.73). Catalysed by alpha-ribazole phosphatase: A7L45_05870, A7L45_18880.
8. Adenosine-GDP-cobinamide + alpha-Ribazole => Cobamide coenzyme. Cobamide coenzyme + GMP <=> Adenosine-GDP-cobinamide + alpha-Ribazole (R05223, EC 2.7.8.26). Catalysed by adenosylcobinamide-GDP ribazoletransferase: A7L45_18870.

[Riboflavin biosynthesis, plants and bacteria, GTP => riboflavin/FMN/FAD (module M00125, partly present)]
1. GTP => 2,5-Diamino-6-(5-phospho-D-ribosylamino)pyrimidin-4(3H)-one. GTP + 4 H2O <=> Formate + 2,5-Diamino-6-(5-phospho-D-ribosylamino)pyrimidin-4(3H)-one + 2 Orthophosphate (R00425, EC 3.5.4.25). Catalysed by 3,4-dihydroxy 2-butanone 4-phosphate synthase / GTP cyclohydrolase II: A7L45_17870.
2. 2,5-Diamino-6-(5-phospho-D-ribosylamino)pyrimidin-4(3H)-one => 5-Amino-6-(5'-phosphoribosylamino)uracil. 2,5-Diamino-6-(5-phospho-D-ribosylamino)pyrimidin-4(3H)-one + H2O <=> 5-Amino-6-(5'-phosphoribosylamino)uracil + Ammonia (R03459, EC 3.5.4.26). Catalysed by diaminohydroxyphosphoribosylaminopyrimidine deaminase / 5-amino-6-(5-phosphoribosylamino)uracil reductase: A7L45_17880.
3. 5-Amino-6-(5'-phosphoribosylamino)uracil => 5-Amino-6-(5'-phospho-D-ribitylamino)uracil. 5-Amino-6-(5'-phospho-D-ribitylamino)uracil + NADP+ <=> 5-Amino-6-(5'-phosphoribosylamino)uracil + NADPH + H+ (R03458, EC 1.1.1.193). Catalysed by diaminohydroxyphosphoribosylaminopyrimidine deaminase / 5-amino-6-(5-phosphoribosylamino)uracil reductase: A7L45_17880.
4. 5-Amino-6-(5'-phospho-D-ribitylamino)uracil => 5-Amino-6-(1-D-ribitylamino)uracil. Reaction R07280. No gene is listed for this step.
5. New starting compound: D-Ribulose 5-phosphate => L-3,4-Dihydroxybutan-2-one 4-phosphate. D-Ribulose 5-phosphate <=> L-3,4-Dihydroxybutan-2-one 4-phosphate + Formate (R07281, EC 4.1.99.12). Catalysed by 3,4-dihydroxy 2-butanone 4-phosphate synthase / GTP cyclohydrolase II: A7L45_17870.
6. 5-Amino-6-(1-D-ribitylamino)uracil + L-3,4-Dihydroxybutan-2-one 4-phosphate => 6,7-Dimethyl-8-(D-ribityl)lumazine. 5-Amino-6-(1-D-ribitylamino)uracil + L-3,4-Dihydroxybutan-2-one 4-phosphate <=> 6,7-Dimethyl-8-(D-ribityl)lumazine + 2 H2O + Orthophosphate (R04457, EC 2.5.1.78). Catalysed by 6,7-dimethyl-8-ribityllumazine synthase: A7L45_17865.
7. 6,7-Dimethyl-8-(D-ribityl)lumazine => Riboflavin. 2 6,7-Dimethyl-8-(D-ribityl)lumazine <=> Riboflavin + 5-Amino-6-(1-D-ribitylamino)uracil (R00066, EC 2.5.1.9). Catalysed by riboflavin synthase: A7L45_17875.
8. Riboflavin => FMN. ATP + Riboflavin <=> ADP + FMN (R00549, EC 2.7.1.26). Catalysed by riboflavin kinase / FMN adenylyltransferase: A7L45_12945.
9. FMN => FAD. ATP + FMN <=> Diphosphate + FAD (R00161, EC 2.7.7.2). Catalysed by riboflavin kinase / FMN adenylyltransferase: A7L45_12945.

[Thiamine biosynthesis, prokaryotes, AIR (+ DXP/tyrosine) => TMP/TPP (module M00127, partly present)]
1. Sulfur-carrier protein => Adenylyl-[sulfur-carrier protein]. Sulfur-carrier protein + ATP <=> Adenylyl-[sulfur-carrier protein] + Diphosphate (R07459, EC 2.7.7.73). Catalysed by sulfur carrier protein ThiS adenylyltransferase: A7L45_01980.
2. Adenylyl-[sulfur-carrier protein] => Thiocarboxy-[sulfur-carrier protein]. [Enzyme]-S-sulfanylcysteine + Adenylyl-[sulfur-carrier protein] + Reduced acceptor <=> AMP + Thiocarboxy-[sulfur-carrier protein] + [Enzyme]-cysteine + Acceptor (R07461, EC 2.8.1.4). Catalysed by tRNA uracil 4-sulfurtransferase: A7L45_17920.
3. New starting compound: L-Tyrosine => Iminoglycine. L-Tyrosine + S-Adenosyl-L-methionine + Reduced acceptor <=> Iminoglycine + 4-Cresol + 5'-Deoxyadenosine + L-Methionine + Acceptor (R10246, EC 4.1.99.19). Catalysed by 2-iminoacetate synthase: A7L45_01990, A7L45_04990.
4. 1-Deoxy-D-xylulose 5-phosphate + Iminoglycine + Thiocarboxy-[sulfur-carrier protein] => 2-[(2R,5Z)-2-Carboxy-4-methylthiazol-5(2H)-ylidene]ethyl phosphate. 1-Deoxy-D-xylulose 5-phosphate + Iminoglycine + Thiocarboxy-[sulfur-carrier protein] <=> 2-[(2R,5Z)-2-Carboxy-4-methylthiazol-5(2H)-ylidene]ethyl phosphate + Sulfur-carrier protein + 2 H2O (R10247, EC 2.8.1.10). Catalysed by thiazole synthase: A7L45_01985.
5. 2-[(2R,5Z)-2-Carboxy-4-methylthiazol-5(2H)-ylidene]ethyl phosphate <=> 2-(2-Carboxy-4-methylthiazol-5-yl)ethyl phosphate (R09977, EC 5.3.99.10). Catalysed by thiazole tautomerase (transcriptional regulator TenI): A7L45_01995.
6. New starting compound: Aminoimidazole ribotide => 4-Amino-2-methyl-5-(phosphooxymethyl)pyrimidine. Aminoimidazole ribotide + S-Adenosyl-L-methionine <=> 4-Amino-2-methyl-5-(phosphooxymethyl)pyrimidine + 5'-Deoxyadenosine + L-Methionine + Formate + CO (R03472, EC 4.1.99.17). Catalysed by phosphomethylpyrimidine synthase: A7L45_16665.
7. 4-Amino-2-methyl-5-(phosphooxymethyl)pyrimidine => 4-Amino-5-hydroxymethyl-2-methylpyrimidine diphosphate. ATP + 4-Amino-2-methyl-5-(phosphooxymethyl)pyrimidine <=> ADP + 4-Amino-5-hydroxymethyl-2-methylpyrimidine diphosphate (R04509, EC 2.7.4.7). Catalysed by hydroxymethylpyrimidine/phosphomethylpyrimidine kinase: A7L45_06615.
8. 4-Amino-5-hydroxymethyl-2-methylpyrimidine diphosphate + 2-(2-Carboxy-4-methylthiazol-5-yl)ethyl phosphate => Thiamin monophosphate. 4-Amino-5-hydroxymethyl-2-methylpyrimidine diphosphate + 2-(2-Carboxy-4-methylthiazol-5-yl)ethyl phosphate <=> Thiamin monophosphate + Diphosphate + CO2 (R10712, EC 2.5.1.3). Catalysed by thiamine-phosphate pyrophosphorylase: A7L45_06630.
9. Thiamin monophosphate => Thiamin diphosphate. Reaction R00617. No gene is listed for this step.

[Pimeloyl-ACP biosynthesis, BioC-BioH pathway, malonyl-ACP => pimeloyl-ACP (module M00572, partly present)]
1. Malonyl-[acyl-carrier protein] => Malonyl-[acp] methyl ester. S-Adenosyl-L-methionine + Malonyl-[acyl-carrier protein] <=> S-Adenosyl-L-homocysteine + Malonyl-[acp] methyl ester (R09543, EC 2.1.1.197). Catalysed by malonyl-CoA O-methyltransferase: A7L45_03735.
2. Malonyl-[acp] methyl ester => 3-Ketoglutaryl-[acp] methyl ester. Malonyl-[acp] methyl ester + Malonyl-[acyl-carrier protein] <=> 3-Ketoglutaryl-[acp] methyl ester + CO2 + Acyl-carrier protein (R10115, EC 2.3.1.179). Catalysed by 3-oxoacyl-[acyl-carrier-protein] synthase II: A7L45_21640.
3. 3-Ketoglutaryl-[acp] methyl ester => 3-Hydroxyglutaryl-[acp] methyl ester. 3-Ketoglutaryl-[acp] methyl ester + NADPH + H+ <=> 3-Hydroxyglutaryl-[acp] methyl ester + NADP+ (R10116, EC 1.1.1.100). Catalysed by 3-oxoacyl-[acyl-carrier protein] reductase: A7L45_05375, A7L45_21645.
4. 3-Hydroxyglutaryl-[acp] methyl ester => Enoylglutaryl-[acp] methyl ester. 3-Hydroxyglutaryl-[acp] methyl ester <=> Enoylglutaryl-[acp] methyl ester + H2O (R10117, EC 4.2.1.59). Catalysed by 3-hydroxyacyl-[acyl-carrier-protein] dehydratase: A7L45_21630.
5. Enoylglutaryl-[acp] methyl ester => Glutaryl-[acp] methyl ester. Reaction R10118. No gene is listed for this step.
6. Glutaryl-[acp] methyl ester => 3-Ketopimeloyl-[acp] methyl ester. Glutaryl-[acp] methyl ester + Malonyl-[acyl-carrier protein] <=> 3-Ketopimeloyl-[acp] methyl ester + CO2 + Acyl-carrier protein (R10119, EC 2.3.1.179). Catalysed by 3-oxoacyl-[acyl-carrier-protein] synthase II: A7L45_21640.
7. 3-Ketopimeloyl-[acp] methyl ester => 3-Hydroxypimeloyl-[acp] methyl ester. 3-Ketopimeloyl-[acp] methyl ester + NADPH + H+ <=> 3-Hydroxypimeloyl-[acp] methyl ester + NADP+ (R10120, EC 1.1.1.100). Catalysed by 3-oxoacyl-[acyl-carrier protein] reductase: A7L45_05375, A7L45_21645.
8. 3-Hydroxypimeloyl-[acp] methyl ester => Enoylpimeloyl-[acp] methyl ester. 3-Hydroxypimeloyl-[acp] methyl ester <=> Enoylpimeloyl-[acp] methyl ester + H2O (R10121, EC 4.2.1.59). Catalysed by 3-hydroxyacyl-[acyl-carrier-protein] dehydratase: A7L45_21630.
9. Enoylpimeloyl-[acp] methyl ester => Pimeloyl-[acyl-carrier protein] methyl ester. Reaction R10122. No gene is listed for this step.
10. Pimeloyl-[acyl-carrier protein] methyl ester => Pimeloyl-[acyl-carrier protein]. Pimeloyl-[acyl-carrier protein] methyl ester + H2O <=> Pimeloyl-[acyl-carrier protein] + Methanol (R09725, EC 3.1.1.85). Catalysed by pimeloyl-[acyl-carrier protein] methyl ester esterase: A7L45_03730.

[Siroheme biosynthesis, glutamyl-tRNA => siroheme (module M00846, partly present)]
1. L-Glutamyl-tRNA(Glu) => (S)-4-Amino-5-oxopentanoate. L-Glutamyl-tRNA(Glu) + NADPH + H+ <=> (S)-4-Amino-5-oxopentanoate + tRNA(Glu) + NADP+ (R04109, EC 1.2.1.70). Catalysed by glutamyl-tRNA reductase: A7L45_19040.
2. (S)-4-Amino-5-oxopentanoate => 5-Aminolevulinate. 5-Aminolevulinate <=> (S)-4-Amino-5-oxopentanoate (R02272, EC 5.4.3.8). Catalysed by glutamate-1-semialdehyde 2,1-aminomutase: A7L45_19015.
3. 5-Aminolevulinate => Porphobilinogen. 2 5-Aminolevulinate <=> Porphobilinogen + 2 H2O (R00036, EC 4.2.1.24). Catalysed by porphobilinogen synthase: A7L45_19020.
4. Porphobilinogen => Hydroxymethylbilane. 4 Porphobilinogen + H2O <=> Hydroxymethylbilane + 4 Ammonia (R00084, EC 2.5.1.61). Catalysed by hydroxymethylbilane synthase: A7L45_19030.
5. Hydroxymethylbilane => Uroporphyrinogen III. Hydroxymethylbilane <=> Uroporphyrinogen III + H2O (R03165, EC 4.2.1.75). Catalysed by uroporphyrinogen III methyltransferase / synthase: A7L45_19025.
6. Uroporphyrinogen III => Precorrin 2. Reaction R03194 (A7L45_19025), as in step 1 of module M00924.
7. Precorrin 2 => Sirohydrochlorin. Reaction R03947 (A7L45_19035), as in step 2 of module M00924.
8. Sirohydrochlorin => Siroheme. Reaction R02864. No gene is listed for this step.

[Cobalamin biosynthesis, aerobic, uroporphyrinogen III => precorrin 2 => cobyrinate a,c-diamide (module M00925, partly present)]
1. Uroporphyrinogen III => Precorrin 2. Reaction R03194 (A7L45_19025), as in step 1 of module M00924.
2. Precorrin 2 => Precorrin 3A. S-Adenosyl-L-methionine + Precorrin 2 <=> S-Adenosyl-L-homocysteine + Precorrin 3A + H+ (R03948, EC 2.1.1.130). Catalysed by precorrin-2/cobalt-factor-2 C20-methyltransferase: A7L45_18825.
3. Precorrin 3A => Precorrin 3B. Reaction R05217. No gene is listed for this step.
4. Precorrin 3B => Precorrin 4. S-Adenosyl-L-methionine + Precorrin 3B <=> S-Adenosyl-L-homocysteine + Precorrin 4 (R05180, EC 2.1.1.131). Catalysed by precorrin-3B C17-methyltransferase / cobalt-factor III methyltransferase: A7L45_18815.
5. Precorrin 4 => Precorrin 5. S-Adenosyl-L-methionine + Precorrin 4 <=> S-Adenosyl-L-homocysteine + Precorrin 5 (R05181, EC 2.1.1.133). Catalysed by precorrin-4/cobalt-precorrin-4 C11-methyltransferase: A7L45_18820.
6. Precorrin 5 => Precorrin 6X. Reaction R05219. No gene is listed for this step.
7. Precorrin 6X => Precorrin 6Y. Precorrin 6Y + NADP+ <=> Precorrin 6X + NADPH + H+ (R05150, EC 1.3.1.54). Catalysed by precorrin-6A/cobalt-precorrin-6A reductase: A7L45_18810.
8. Precorrin 6Y => Precorrin 8X. Reaction R05149. No gene is listed for this step.
9. Precorrin 8X <=> Hydrogenobyrinate (R05177, EC 5.4.99.61). Catalysed by precorrin-8X/cobalt-precorrin-8 methylmutase: cbiC.
10. Hydrogenobyrinate => Hydrogenobyrinate a,c diamide. Hydrogenobyrinate + 2 L-Glutamine + 2 ATP + 2 H2O <=> Hydrogenobyrinate a,c diamide + 2 Orthophosphate + 2 L-Glutamate + 2 ADP (R05224, EC 6.3.5.9). Catalysed by cobyrinic acid a,c-diamide synthase: A7L45_18850.
11. Hydrogenobyrinate a,c diamide => Cob(II)yrinate a,c diamide. Reaction R05227. No gene is listed for this step.

[Molybdenum cofactor biosynthesis, GTP => molybdenum cofactor (module M00880, partly present)]
1. GTP => (8S)-3',8-Cyclo-7,8-dihydroguanosine 5'-triphosphate. GTP + S-Adenosyl-L-methionine + Reduced acceptor <=> (8S)-3',8-Cyclo-7,8-dihydroguanosine 5'-triphosphate + 5'-Deoxyadenosine + L-Methionine + Acceptor (R09394, EC 4.1.99.22). Catalysed by GTP 3',8-cyclase: A7L45_05890.
2. (8S)-3',8-Cyclo-7,8-dihydroguanosine 5'-triphosphate => Precursor Z. (8S)-3',8-Cyclo-7,8-dihydroguanosine 5'-triphosphate + H2O <=> Precursor Z + Diphosphate (R11372, EC 4.6.1.17). Catalysed by cyclic pyranopterin monophosphate synthase: A7L45_05895.
3. Precursor Z => Molybdopterin. Reaction R09395. No gene is listed for this step.
4. Molybdopterin => Adenylated molybdopterin. ATP + Molybdopterin <=> Diphosphate + Adenylated molybdopterin (R09726, EC 2.7.7.75). Catalysed by molybdopterin adenylyltransferase: A7L45_05885.
5. Adenylated molybdopterin => Molybdoenzyme molybdenum cofactor. Adenylated molybdopterin + Molybdate <=> Molybdoenzyme molybdenum cofactor + AMP + H2O (R09735, EC 2.10.1.1). Catalysed by molybdopterin molybdotransferase: A7L45_20530.

[Further reactions]
* L-Glutamate => L-Glutamyl-tRNA(Glu). tRNA(Glu) + L-Glutamate + ATP <=> L-Glutamyl-tRNA(Glu) + Diphosphate + AMP (R05578, EC 6.1.1.17). Catalysed by glutamyl-tRNA synthetase: A7L45_05520.
* 1,4-Dihydroxy-2-naphthoate + all-trans-Polyprenyl diphosphate => Demethylmenaquinol. all-trans-Polyprenyl diphosphate + 1,4-Dihydroxy-2-naphthoate <=> Demethylmenaquinol + Diphosphate + CO2 (R10757, EC 2.5.1.74). Catalysed by 1,4-dihydroxy-2-naphthoate polyprenyltransferase: A7L45_02520.
* L-Formylkynurenine => L-Kynurenine. L-Formylkynurenine + H2O <=> Formate + L-Kynurenine (R01959, EC 3.5.1.9). Catalysed by arylformamidase: A7L45_06325.
* D-Fructose 6-phosphate => D-Mannose 6-phosphate. D-Mannose 6-phosphate <=> D-Fructose 6-phosphate (R00772, EC 5.3.1.8). Catalysed by mannose-6-phosphate isomerase: A7L45_05400.
* 7,8-Dihydroneopterin => 6-(Hydroxymethyl)-7,8-dihydropterin. 7,8-Dihydroneopterin <=> Glycolaldehyde + 6-(Hydroxymethyl)-7,8-dihydropterin (R03504, EC 4.1.2.25). Catalysed by dihydroneopterin aldolase / 2-amino-4-hydroxy-6-hydroxymethyldihydropteridine diphosphokinase: A7L45_15640.
* 6-(Hydroxymethyl)-7,8-dihydropterin => Dihydropteroate. 6-(Hydroxymethyl)-7,8-dihydropterin + 4-Aminobenzoate <=> Dihydropteroate + H2O (R03066, EC 2.5.1.15). Catalysed by dihydropteroate synthase: A7L45_15645.
* 6-Hydroxymethyl-7,8-dihydropterin diphosphate => Dihydropteroate. 6-Hydroxymethyl-7,8-dihydropterin diphosphate + 4-Aminobenzoate <=> Diphosphate + Dihydropteroate (R03067, EC 2.5.1.15). Catalysed by dihydropteroate synthase: A7L45_15645.
* Dihydropteroate => Dihydrofolate. ATP + Dihydropteroate + L-Glutamate <=> ADP + Orthophosphate + Dihydrofolate (R02237, EC 6.3.2.12, 6.3.2.17). Catalysed by dihydrofolate synthase / folylpolyglutamate synthase: A7L45_17570.
* Dihydrofolate <=> Tetrahydrofolate. Tetrahydrofolate + NAD+ <=> Dihydrofolate + NADH + H+ (R00936, EC 1.5.1.3). Catalysed by dihydrofolate reductase: A7L45_12580.
* Dihydrofolate <=> Tetrahydrofolate. Tetrahydrofolate + NADP+ <=> Dihydrofolate + NADPH + H+ (R00939, EC 1.5.1.3). Catalysed by dihydrofolate reductase: A7L45_12580.
* D-Glucose 1-phosphate => UDP-glucose. UTP + D-Glucose 1-phosphate <=> Diphosphate + UDP-glucose (R00289, EC 2.7.7.9). Catalysed by UTP--glucose-1-phosphate uridylyltransferase: A7L45_12175, A7L45_20305.
* UDP-glucose => UDP-glucuronate. UDP-glucose + H2O + 2 NAD+ <=> UDP-glucuronate + 2 NADH + 2 H+ (R00286, EC 1.1.1.22). Catalysed by UDPglucose 6-dehydrogenase: A7L45_12325.
* Thiamine => Thiamin diphosphate. ATP + Thiamine <=> AMP + Thiamin diphosphate (R00619, EC 2.7.6.2). Catalysed by thiamine pyrophosphokinase: A7L45_13235.
* (2R)-O-Phospho-3-sulfolactate => (2R)-3-Sulfolactate. (2R)-O-Phospho-3-sulfolactate + H2O <=> (2R)-3-Sulfolactate + Orthophosphate (R05789, EC 3.1.3.71). Catalysed by 2-phosphosulfolactate phosphatase: A7L45_21395.
* 3-Aminopropanal => beta-Alanine. 3-Aminopropanal + NAD+ + H2O <=> beta-Alanine + NADH + H+ (R00904, EC 1.2.1.3). Catalysed by aldehyde dehydrogenase (NAD+): A7L45_02780.
* 8-Amino-7-(carboxyamino)nonanoate => Dethiobiotin. 8-Amino-7-(carboxyamino)nonanoate + ATP <=> Dethiobiotin + ADP + Orthophosphate (R12934, EC 6.3.3.3). Catalysed by dethiobiotin synthetase: A7L45_06740.
* D-Ribose 5-phosphate + D-Glyceraldehyde 3-phosphate + L-Glutamine => Pyridoxal phosphate. D-Ribose 5-phosphate + D-Glyceraldehyde 3-phosphate + L-Glutamine <=> Pyridoxal phosphate + L-Glutamate + 3 H2O + Orthophosphate (R10089, EC 4.3.3.6). Catalysed by pyridoxal 5'-phosphate synthase pdxS subunit: A7L45_16660; pyridoxal 5'-phosphate synthase pdxT subunit: A7L45_16655.
* Chorismate => 4-Amino-4-deoxychorismate. Chorismate + L-Glutamine <=> 4-Amino-4-deoxychorismate + L-Glutamate (R01716, EC 2.6.1.85). Catalysed by para-aminobenzoate synthetase component II: A7L45_15665; para-aminobenzoate synthetase component I: A7L45_15660.
* 4-Amino-4-deoxychorismate => 4-Aminobenzoate. 4-Amino-4-deoxychorismate <=> 4-Aminobenzoate + Pyruvate (R05553, EC 4.1.3.38). Catalysed by 4-amino-4-deoxychorismate lyase: A7L45_15655.
* GTP => 7,8-Dihydroneopterin 3'-triphosphate. GTP + H2O <=> 7,8-Dihydroneopterin 3'-triphosphate + Formate (R00424, EC 3.5.4.16). Catalysed by GTP cyclohydrolase IA: A7L45_05555.
* 7,8-Dihydroneopterin 3'-triphosphate => 6-Pyruvoyltetrahydropterin. 7,8-Dihydroneopterin 3'-triphosphate <=> 6-Pyruvoyltetrahydropterin + Triphosphate (R04286, EC 4.2.3.12). Catalysed by 6-pyruvoyltetrahydropterin/6-carboxytetrahydropterin synthase: A7L45_05565.
* 4-Methyl-5-(2-phosphooxyethyl)thiazole + 4-Amino-5-hydroxymethyl-2-methylpyrimidine diphosphate => Thiamin monophosphate. 4-Amino-5-hydroxymethyl-2-methylpyrimidine diphosphate + 4-Methyl-5-(2-phosphooxyethyl)thiazole <=> Diphosphate + Thiamin monophosphate (R03223, EC 2.5.1.3). Catalysed by thiamine-phosphate pyrophosphorylase: A7L45_06630.
* NAD+ => NADP+. ATP + NAD+ <=> ADP + NADP+ (R00104, EC 2.7.1.23). Catalysed by NAD+ kinase: A7L45_13450.
* 6-Hydroxymethyl-7,8-dihydropterin diphosphate => N-[(7,8-Dihydropterin-6-yl)methyl]-4-(beta-D-ribofuranosyl)aniline 5'-phosphate. 6-Hydroxymethyl-7,8-dihydropterin diphosphate + 4-(beta-D-Ribofuranosyl)aniline 5'-phosphate <=> N-[(7,8-Dihydropterin-6-yl)methyl]-4-(beta-D-ribofuranosyl)aniline 5'-phosphate + Diphosphate (R10339, EC 2.5.1.105). Catalysed by 7,8-dihydropterin-6-yl-methyl-4-(beta-D-ribofuranosyl)aminobenzene 5'-phosphate synthase: A7L45_14780.
* Dihydrofolate <=> Folate. Dihydrofolate + NAD+ <=> Folate + NADH + H+ (R02235, EC 1.5.1.3). Catalysed by dihydrofolate reductase: A7L45_12580.
* Folate => Tetrahydrofolate. Tetrahydrofolate + 2 NAD+ <=> Folate + 2 NADH + 2 H+ (R00937, EC 1.5.1.3). Catalysed by dihydrofolate reductase: A7L45_12580.
* Tetrahydrofolate <=> THF-L-glutamate. ATP + Tetrahydrofolate + L-Glutamate <=> ADP + Orthophosphate + THF-L-glutamate (R00942, EC 6.3.2.17). Catalysed by dihydrofolate synthase / folylpolyglutamate synthase: A7L45_17570.
* Folate => Tetrahydrofolate. Tetrahydrofolate + 2 NADP+ <=> Folate + 2 NADPH + 2 H+ (R00940, EC 1.5.1.3). Catalysed by dihydrofolate reductase: A7L45_12580.
* Dihydrofolate <=> Folate. Dihydrofolate + NADP+ <=> Folate + NADPH + H+ (R02236, EC 1.5.1.3). Catalysed by dihydrofolate reductase: A7L45_12580.
* UDP-glucuronate <=> UDP-D-galacturonate (R01385, EC 5.1.3.6). Catalysed by UDP-glucuronate 4-epimerase: A7L45_12320.
* 4-Amino-5-hydroxymethyl-2-methylpyrimidine => 4-Amino-2-methyl-5-(phosphooxymethyl)pyrimidine. ATP + 4-Amino-5-hydroxymethyl-2-methylpyrimidine <=> ADP + 4-Amino-2-methyl-5-(phosphooxymethyl)pyrimidine (R03471, EC 2.7.1.49). Catalysed by hydroxymethylpyrimidine/phosphomethylpyrimidine kinase: A7L45_06615.
* 5-(2-Hydroxyethyl)-4-methylthiazole => 4-Methyl-5-(2-phosphooxyethyl)thiazole. ATP + 5-(2-Hydroxyethyl)-4-methylthiazole <=> ADP + 4-Methyl-5-(2-phosphooxyethyl)thiazole (R04448, EC 2.7.1.50). Catalysed by hydroxyethylthiazole kinase: A7L45_06625.
* Enzyme N6-(dihydrolipoyl)lysine <=> Enzyme N6-(lipoyl)lysine. Enzyme N6-(dihydrolipoyl)lysine + NAD+ <=> Enzyme N6-(lipoyl)lysine + NADH + H+ (R07618, EC 1.8.1.4). Catalysed by dihydrolipoyl dehydrogenase: A7L45_15515.
* Pyridoxal <=> Pyridoxal phosphate. ATP + Pyridoxal <=> ADP + Pyridoxal phosphate (R00174, EC 2.7.1.35). Catalysed by pyridoxine kinase: A7L45_03350.
* L-Methionine => S-Adenosyl-L-methionine. Orthophosphate + Diphosphate + S-Adenosyl-L-methionine <=> ATP + L-Methionine + H2O (R00177, EC 2.5.1.6). Catalysed by S-adenosylmethionine synthetase: A7L45_01290.
* Nicotinate => Nicotinate D-ribonucleotide. Nicotinate D-ribonucleotide + Diphosphate + ADP + Orthophosphate <=> Nicotinate + 5-Phospho-alpha-D-ribose 1-diphosphate + ATP + H2O + H+ (R01724, EC 6.3.4.21). Catalysed by nicotinate phosphoribosyltransferase: A7L45_04930, A7L45_15575, A7L45_15780.
* Pyridoxine <=> Pyridoxine phosphate. ATP + Pyridoxine <=> ADP + Pyridoxine phosphate (R01909, EC 2.7.1.35). Catalysed by pyridoxine kinase: A7L45_03350.
* L-Cysteine => [Enzyme]-S-sulfanylcysteine. [Enzyme]-cysteine + L-Cysteine <=> [Enzyme]-S-sulfanylcysteine + L-Alanine (R07460, EC 2.8.1.7). Catalysed by cysteine desulfurase: A7L45_11615, A7L45_17925.
* 7,8-Dihydrobiopterin => Tetrahydrobiopterin. Tetrahydrobiopterin + NADP+ <=> 7,8-Dihydrobiopterin + NADPH + H+ (R11765, EC 1.5.1.3). Catalysed by dihydrofolate reductase: A7L45_12580.
* THF-polyglutamate <=> THF-polyglutamate. ATP + THF-polyglutamate(n) + L-Glutamate <=> ADP + Orthophosphate + THF-polyglutamate(n+1) (R04241, EC 6.3.2.17). Catalysed by dihydrofolate synthase / folylpolyglutamate synthase: A7L45_17570.

[Modules complete in this genome]
* Adenine ribonucleotide biosynthesis, IMP => ADP,ATP (M00049)
* De novo pyrimidine biosynthesis, glutamine (+ PRPP) => UMP (M00051)
* Pyrimidine ribonucleotide biosynthesis, UMP => UDP/UTP,CDP/CTP (M00052)
* C1-unit interconversion, prokaryotes (M00140)
* NAD biosynthesis, aspartate => quinolinate => NAD (M00115)
* Pantothenate biosynthesis, valine/L-aspartate => pantothenate (M00119)
* Coenzyme A biosynthesis, pantothenate => CoA (M00120)
* Biotin biosynthesis, pimeloyl-ACP/CoA => biotin (M00123)
* Heme biosynthesis, archaea, siroheme => heme (M00847)
* Pyridoxal phosphate biosynthesis, R5P + glyceraldehyde-3P + glutamine => pyridoxal-P (M00916)
* Cobalamin biosynthesis, anaerobic, uroporphyrinogen III => sirohydrochlorin => cobyrinate a,c-diamide (M00924)
